A KEGG organism pathway
Organism: Mesomycoplasma hyopneumoniae 7422 (Prokaryotes > Bacteria > Mycoplasmatota > Mesomycoplasma)
Projected from a reference pathway through KEGG orthologs, so not all of it need apply to this organism.

Reaction sequence 1 (genes listed for only part of it):
1) CO2 + D-Ribulose 1,5-bisphosphate => 3-Phospho-D-glycerate. Reaction R00024. No gene is listed for this step.
2) 3-Phospho-D-glycerate => 3-Phospho-D-glyceroyl phosphate. ATP + 3-Phospho-D-glycerate <=> ADP + 3-Phospho-D-glyceroyl phosphate (R01512, EC 2.7.2.3). Catalysed by phosphoglycerate kinase: MHL_1789.
3) 3-Phospho-D-glyceroyl phosphate => D-Glyceraldehyde 3-phosphate. D-Glyceraldehyde 3-phosphate + Orthophosphate + NAD+ <=> 3-Phospho-D-glyceroyl phosphate + NADH + H+ (R01061, EC 1.2.1.12). Catalysed by glyceraldehyde 3-phosphate dehydrogenase (phosphorylating): MHL_3233.
4) D-Glyceraldehyde 3-phosphate <=> Glycerone phosphate (R01015, EC 5.3.1.1). Catalysed by triosephosphate isomerase (TIM): tpiA (MHL_0397).
5) D-Glyceraldehyde 3-phosphate + Glycerone phosphate => D-Fructose 1,6-bisphosphate. D-Fructose 1,6-bisphosphate <=> Glycerone phosphate + D-Glyceraldehyde 3-phosphate (R01068, EC 4.1.2.13). Catalysed by fructose-bisphosphate aldolase, class II: MHL_3403.
6) D-Fructose 1,6-bisphosphate => D-Fructose 6-phosphate. Reaction R00762. No gene is listed for this step.
7) D-Fructose 6-phosphate + D-Glyceraldehyde 3-phosphate <=> D-Erythrose 4-phosphate + D-Xylulose 5-phosphate (R01067, EC 2.2.1.1). Catalysed by transketolase: MHL_3228.
8) D-Erythrose 4-phosphate + Glycerone phosphate => Sedoheptulose 1,7-bisphosphate. Sedoheptulose 1,7-bisphosphate <=> Glycerone phosphate + D-Erythrose 4-phosphate (R01829, EC 4.1.2.13). Catalysed by fructose-bisphosphate aldolase, class II: MHL_3403.
9) From the product of step 7: D-Erythrose 4-phosphate + D-Fructose 6-phosphate => Sedoheptulose 7-phosphate + D-Glyceraldehyde 3-phosphate. Reaction R08575. No gene is listed for this step.
10) From the product of step 8: Sedoheptulose 1,7-bisphosphate => Sedoheptulose 7-phosphate. Reaction R01845. No gene is listed for this step.
11) Sedoheptulose 7-phosphate + D-Glyceraldehyde 3-phosphate <=> D-Ribose 5-phosphate + D-Xylulose 5-phosphate (R01641, EC 2.2.1.1). Catalysed by transketolase: MHL_3228.
12) D-Ribose 5-phosphate <=> D-Ribulose 5-phosphate (R01056, EC 5.3.1.6). Catalysed by ribose 5-phosphate isomerase B: rpiB (MHL_2163).
13) From the product of step 11: D-Xylulose 5-phosphate => D-Ribulose 5-phosphate. Reaction R01529. No gene is listed for this step.
14) D-Ribulose 5-phosphate => D-Ribulose 1,5-bisphosphate. Reaction R01523. No gene is listed for this step.

Name of this pathway: Carbon fixation in photosynthetic organisms - Mesomycoplasma hyopneumoniae 7422
KEGG pathway mhyo00710
Class: Metabolism > Energy metabolism
